Styrene degradation in Streptococcus sobrinus
Subsystem of 1310.8 (emmamglass/PATHGENN), a genome-scale metabolic model of Streptococcus sobrinus. It holds 3 reactions and 5 genes.
The model file names no subsystems; reactions are grouped by the subsystem or pathway that their identifiers have in BiGG, VMH, KEGG or MetaCyc, so a group may be only a fragment of its pathway.
Gene identifiers with a prefix, such as lagg:B0E33_10030, appear to be sequence matches in KEGG and can belong to other species.

- Acrylamide + H2O → Acrylate + NH3 in the cytosol. Acrylamidase (EC 3.5.1.4), encoded by lagg:B0E33_10030 or fbt:D770_25305.
- 3-Vinylcatechol + O2 → 2-Hydroxy-6-oxoocta-2,4,7-trienoate + H+ in the cytosol. rxn03704 (EC 1.13.11.2), encoded by vao:FA707_07715 or ssob:DK181_04800.
- NH3 + PACT → Benzyl cyanide + 2 H2O + H+ in the cytosol. NIT2 (NITRILASE 2) (EC 3.5.5.1), encoded by lrs:PX52LOC_04805.